Glycerophospholipid metabolism in Halomonas pantelleriensis AAP (part 1 of 2)
Subsystem of EMBL GEMs Halomonas pantelleriensis AAP, a genome-scale metabolic model of Halomonas pantelleriensis AAP. It holds 176 reactions and 22 genes.
The model file names no subsystems; reactions are grouped by the subsystem or pathway that their identifiers have in BiGG, VMH, KEGG or MetaCyc, so a group may be only a fragment of its pathway.

- Dodecanoyl-ACP (n-C12:0ACP) + H+ + Phosphate => Acyl carrier protein + Dodecanoly-phosphate (n-C12:0) in the cytosol. Acyl-(acyl carrier protein):phosphate acyltransferase (C12:0), encoded by WP_016414620.1 and WP_089658559.1.
- Dodecanoly-phosphate (n-C12:0) + Glycerol 3-phosphate => 1-dodecanoyl-sn-glycerol 3-phosphate + H+ + Phosphate in the cytosol. Acyl-phosphate:glycerol-3-phosphate acyltransferase (C12:0), encoded by WP_089658800.1.
- 1-dodecanoyl-sn-glycerol 3-phosphate + Dodecanoyl-ACP (n-C12:0ACP) => Acyl carrier protein + 1,2-didodecanoyl-sn-glycerol 3-phosphate in the cytosol. 1-tetradecanoyl-sn-glycerol 3-phosphate O-acyltransferase (n-C12:0) (EC 2.3.1.51), encoded by WP_089659648.1.
- CTP + H+ + 1,2-didodecanoyl-sn-glycerol 3-phosphate => CDP-1,2-didodecanoylglycerol + Diphosphate in the cytosol. CDP-diacylglycerol synthetase (n-C12:0) (EC 2.7.7.41), encoded by WP_089658904.1.
- CDP-1,2-didodecanoylglycerol + Glycerol 3-phosphate => CMP + H+ + Phosphatidylglycerophosphate (didodecanoyl, n-C12:0) in the cytosol. Phosphatidylglycerol synthase (n-C12:0) (EC 2.7.8.5), encoded by WP_089658171.1.
- H2O + Phosphatidylglycerophosphate (didodecanoyl, n-C12:0) => Phosphatidylglycerol (didodecanoyl, n-C12:0) + Phosphate in the cytosol. Phosphatidylglycerol phosphate phosphatase (n-C14:0) (EC 3.1.3.27), encoded by WP_089657056.1.
- CDP-1,2-didodecanoylglycerol + L-Serine => CMP + H+ + Phosphatidylserine (didodecanoyl, n-C12:0) in the cytosol. Phosphatidylserine syntase (n-C12:0) (EC 2.7.8.8), encoded by WP_089659755.1.
- H+ + Phosphatidylserine (didodecanoyl, n-C12:0) => CO2 + Phosphatidylethanolamine (didodecanoyl, n-C12:0) in the cytosol. Phosphatidylserine decarboxylase (n-C12:0) (EC 4.1.1.65), encoded by WP_089657158.1.
- H2O + 1,2-didodecanoyl-sn-glycerol 3-phosphate => 1,2-Diacyl-sn-glycerol (didodecanoyl, n-C12:0) + Phosphate in the cytosol. Phosphatidate phosphatase (n-C12:0), no gene assigned.
- 1,2-Diacyl-sn-glycerol (didodecanoyl, n-C12:0) + ATP => ADP + H+ + 1,2-didodecanoyl-sn-glycerol 3-phosphate in the cytosol. Diacylglycerol kinase (n-C12:0), encoded by WP_089659411.1.
- Dodecanoly-phosphate (n-C12:0) + H2O => Dodecanoate (n-C12:0) + 2 H+ + Phosphate in the cytosol. Acylphosphatase (C12:0), encoded by WP_089656755.1.
- 2-Acyl-sn-glycero-3-phosphoethanolamine (n-C12:0) + ATP + Dodecanoate (n-C12:0) => AMP + Phosphatidylethanolamine (didodecanoyl, n-C12:0) + Diphosphate in the cytosol. 2-acyl-glycerophospho-ethanolamine acyltransferase (n-C12:0), encoded by WP_089658995.1.
- 2-Acyl-sn-glycero-3-phosphoglycerol (n-C12:0) + ATP + Dodecanoate (n-C12:0) => AMP + Phosphatidylglycerol (didodecanoyl, n-C12:0) + Diphosphate in the cytosol. 2-acyl-glycerophospho-glycerol acyltransferase (n-C12:0), encoded by WP_089658995.1.
- H+ + Myristoyl-ACP (n-C14:0ACP) + Phosphate => Acyl carrier protein + Tetradecanoyl-phosphate (n-C14:0) in the cytosol. Acyl-(acyl carrier protein):phosphate acyltransferase (C14:0), encoded by WP_016414620.1 and WP_089658559.1.
- Glycerol 3-phosphate + Tetradecanoyl-phosphate (n-C14:0) => 1-tetradecanoyl-sn-glycerol 3-phosphate + H+ + Phosphate in the cytosol. Acyl-phosphate:glycerol-3-phosphate acyltransferase (C14:0), encoded by WP_089658800.1.
- 1-tetradecanoyl-sn-glycerol 3-phosphate + Myristoyl-ACP (n-C14:0ACP) => Acyl carrier protein + 1,2-ditetradecanoyl-sn-glycerol 3-phosphate in the cytosol. 1-tetradecanoyl-sn-glycerol 3-phosphate O-acyltransferase (n-C14:0) (EC 2.3.1.51), encoded by WP_089659648.1.
- CTP + H+ + 1,2-ditetradecanoyl-sn-glycerol 3-phosphate => CDP-1,2-ditetradecanoylglycerol + Diphosphate in the cytosol. CDP-diacylglycerol synthetase (n-C14:0) (EC 2.7.7.41), no gene assigned.
- CDP-1,2-ditetradecanoylglycerol + Glycerol 3-phosphate => CMP + H+ + Phosphatidylglycerophosphate (ditetradecanoyl, n-C14:0) in the cytosol. Phosphatidylglycerol synthase (n-C14:0), encoded by WP_089658171.1.
- H2O + Phosphatidylglycerophosphate (ditetradecanoyl, n-C14:0) => Phosphatidylglycerol (ditetradecanoyl, n-C14:0) + Phosphate in the cytosol. Phosphatidylglycerol phosphate phosphatase (n-C14:0), encoded by WP_089657056.1.
- CDP-1,2-ditetradecanoylglycerol + L-Serine => CMP + H+ + Phosphatidylserine (ditetradecanoyl, n-C14:0) in the cytosol. Phosphatidylserine syntase (n-C14:0), no gene assigned.
- H+ + Phosphatidylserine (ditetradecanoyl, n-C14:0) => CO2 + Phosphatidylethanolamine (ditetradecanoyl, n-C14:0) in the cytosol. Phosphatidylserine decarboxylase (n-C14:0), no gene assigned.
- H2O + 1,2-ditetradecanoyl-sn-glycerol 3-phosphate => 1,2-Diacyl-sn-glycerol (ditetradecanoyl, n-C14:0) + Phosphate in the cytosol. Phosphatidate phosphatase (n-C14:0), no gene assigned.
- 1,2-Diacyl-sn-glycerol (ditetradecanoyl, n-C14:0) + ATP => ADP + H+ + 1,2-ditetradecanoyl-sn-glycerol 3-phosphate in the cytosol. Diacylglycerol kinase (n-C14:0), encoded by WP_089659411.1.
- H2O + Tetradecanoyl-phosphate (n-C14:0) => 2 H+ + Phosphate + Tetradecanoate (n-C14:0) in the cytosol. Acylphosphatase (C14:0), encoded by WP_089656755.1.
- 2-Acyl-sn-glycero-3-phosphoethanolamine (n-C14:0) + ATP + Tetradecanoate (n-C14:0) => AMP + Phosphatidylethanolamine (ditetradecanoyl, n-C14:0) + Diphosphate in the cytosol. 2-acyl-glycerophospho-ethanolamine acyltransferase (n-C14:0), encoded by WP_089658995.1.
- 2-Acyl-sn-glycero-3-phosphoglycerol (n-C14:0) + ATP + Tetradecanoate (n-C14:0) => AMP + Phosphatidylglycerol (ditetradecanoyl, n-C14:0) + Diphosphate in the cytosol. 2-acyl-glycerophospho-glycerol acyltransferase (n-C14:0), encoded by WP_089658995.1.
- H+ + Phosphate + Cis-tetradec-7-enoyl-[acyl-carrier protein] (n-C14:1) => Acyl carrier protein + Tetradecanoyl-phosphate (n-C14:1) in the cytosol. Acyl-(acyl carrier protein):phosphate acyltransferase (C14:1), encoded by WP_016414620.1 and WP_089658559.1.
- Glycerol 3-phosphate + Tetradecanoyl-phosphate (n-C14:1) => 1-tetradec-7-enoyl-sn-glycerol 3-phosphate + H+ + Phosphate in the cytosol. Acyl-phosphate:glycerol-3-phosphate acyltransferase (C14:1), encoded by WP_089658800.1.
- 1-tetradec-7-enoyl-sn-glycerol 3-phosphate + Cis-tetradec-7-enoyl-[acyl-carrier protein] (n-C14:1) => Acyl carrier protein + 1,2-ditetradec-7-enoyl-sn-glycerol 3-phosphate in the cytosol. 1-tetradec-7-enoyl-sn-glycerol 3-phosphate O-acyltransferase (n-C14:1) (EC 2.3.1.51), encoded by WP_089659648.1.
- CTP + H+ + 1,2-ditetradec-7-enoyl-sn-glycerol 3-phosphate => CDP-1,2-ditetradec-7-enoylglycerol + Diphosphate in the cytosol. CDP-diacylglycerol synthetase (n-C14:1) (EC 2.7.7.41), no gene assigned.
- CDP-1,2-ditetradec-7-enoylglycerol + Glycerol 3-phosphate => CMP + H+ + Phosphatidylglycerophosphate (ditetradec-7-enoyl, n-C14:1) in the cytosol. Phosphatidylglycerol synthase (n-C14:1), encoded by WP_089658171.1.
- H2O + Phosphatidylglycerophosphate (ditetradec-7-enoyl, n-C14:1) => Phosphatidylglycerol (ditetradec-7-enoyl, n-C14:1) + Phosphate in the cytosol. Phosphatidylglycerol phosphate phosphatase (n-C14:1), encoded by WP_089657056.1.
- CDP-1,2-ditetradec-7-enoylglycerol + L-Serine => CMP + H+ + Phosphatidylserine (ditetradec-7-enoyl, n-C14:1) in the cytosol. Phosphatidylserine syntase (n-C14:1), no gene assigned.
- H+ + Phosphatidylserine (ditetradec-7-enoyl, n-C14:1) => CO2 + Phosphatidylethanolamine (ditetradec-7-enoyl, n-C14:1) in the cytosol. Phosphatidylserine decarboxylase (n-C14:1), no gene assigned.
- H2O + 1,2-ditetradec-7-enoyl-sn-glycerol 3-phosphate => 1,2-Diacyl-sn-glycerol (ditetradec-7-enoyl, n-C14:1) + Phosphate in the cytosol. Phosphatidate phosphatase (n-C14:1), no gene assigned.
- 1,2-Diacyl-sn-glycerol (ditetradec-7-enoyl, n-C14:1) + ATP => ADP + H+ + 1,2-ditetradec-7-enoyl-sn-glycerol 3-phosphate in the cytosol. Diacylglycerol kinase (n-C14:1), encoded by WP_089659411.1.
- H2O + Tetradecanoyl-phosphate (n-C14:1) => 2 H+ + Phosphate + Tetradecenoate (n-C14:1) in the cytosol. Acylphosphatase (C14:1), encoded by WP_089656755.1.
- 2-Acyl-sn-glycero-3-phosphoethanolamine (n-C14:1) + ATP + Tetradecenoate (n-C14:1) => AMP + Phosphatidylethanolamine (ditetradec-7-enoyl, n-C14:1) + Diphosphate in the cytosol. 2-acyl-glycerophospho-ethanolamine acyltransferase (n-C14:1), encoded by WP_089658995.1.
- 2-Acyl-sn-glycero-3-phosphoglycerol (n-C14:1) + ATP + Tetradecenoate (n-C14:1) => AMP + Phosphatidylglycerol (ditetradec-7-enoyl, n-C14:1) + Diphosphate in the cytosol. 2-acyl-glycerophospho-glycerol acyltransferase (n-C14:1), encoded by WP_089658995.1.
- H+ + Palmitoyl-ACP (n-C16:0ACP) + Phosphate => Acyl carrier protein + Hexadecanoyl-phosphate (n-C16:0) in the cytosol. Acyl-(acyl carrier protein):phosphate acyltransferase (C16:0), encoded by WP_016414620.1 and WP_089658559.1.
- Glycerol 3-phosphate + Hexadecanoyl-phosphate (n-C16:0) => 1-hexadecanoyl-sn-glycerol 3-phosphate + H+ + Phosphate in the cytosol. Acyl-phosphate:glycerol-3-phosphate acyltransferase (C16:0), encoded by WP_089658800.1.
- 1-hexadecanoyl-sn-glycerol 3-phosphate + Palmitoyl-ACP (n-C16:0ACP) => Acyl carrier protein + 1,2-dihexadecanoyl-sn-glycerol 3-phosphate in the cytosol. 1-hexadecanoyl-sn-glycerol 3-phosphate O-acyltransferase (n-C16:0) (EC 2.3.1.51), encoded by WP_089659648.1.
- CTP + H+ + 1,2-dihexadecanoyl-sn-glycerol 3-phosphate => CDP-1,2-dihexadecanoylglycerol + Diphosphate in the cytosol. CDP-diacylglycerol synthetase (n-C16:0) (EC 2.7.7.41), encoded by WP_089658904.1.
- CDP-1,2-dihexadecanoylglycerol + Glycerol 3-phosphate => CMP + H+ + Phosphatidylglycerophosphate (dihexadecanoyl, n-C16:0) in the cytosol. Phosphatidylglycerol synthase (n-C16:0) (EC 2.7.8.5), encoded by WP_089658171.1.
- H2O + Phosphatidylglycerophosphate (dihexadecanoyl, n-C16:0) => Phosphatidylglycerol (dihexadecanoyl, n-C16:0) + Phosphate in the cytosol. Phosphatidylglycerol phosphate phosphatase (n-C16:0) (EC 3.1.3.27), encoded by WP_089657056.1.
- CDP-1,2-dihexadecanoylglycerol + L-Serine => CMP + H+ + Phosphatidylserine (dihexadecanoyl, n-C16:0) in the cytosol. Phosphatidylserine syntase (n-C16:0) (EC 2.7.8.8), encoded by WP_089659755.1.
- H+ + Phosphatidylserine (dihexadecanoyl, n-C16:0) => CO2 + Phosphatidylethanolamine (dihexadecanoyl, n-C16:0) in the cytosol. Phosphatidylserine decarboxylase (n-C16:0) (EC 4.1.1.65), encoded by WP_089657158.1.
- H2O + 1,2-dihexadecanoyl-sn-glycerol 3-phosphate => 1,2-Diacyl-sn-glycerol (dihexadecanoyl, n-C16:0) + Phosphate in the cytosol. Phosphatidate phosphatase (n-C16:0) (EC 3.1.3.4), no gene assigned.
- 1,2-Diacyl-sn-glycerol (dihexadecanoyl, n-C16:0) + ATP => ADP + H+ + 1,2-dihexadecanoyl-sn-glycerol 3-phosphate in the cytosol. Diacylglycerol kinase (n-C16:0) (EC 2.7.1.107), encoded by WP_089659411.1.
- H2O + Hexadecanoyl-phosphate (n-C16:0) => 2 H+ + Hexadecanoate (n-C16:0) + Phosphate in the cytosol. Acylphosphatase (C16:0), encoded by WP_089656755.1.
- 2-Acyl-sn-glycero-3-phosphoethanolamine (n-C16:0) + ATP + Hexadecanoate (n-C16:0) => AMP + Phosphatidylethanolamine (dihexadecanoyl, n-C16:0) + Diphosphate in the cytosol. 2-acyl-glycerophospho-ethanolamine acyltransferase (n-C16:0) (EC 2.3.1.40), encoded by WP_089658995.1.
- 2-Acyl-sn-glycero-3-phosphoglycerol (n-C16:0) + ATP + Hexadecanoate (n-C16:0) => AMP + Phosphatidylglycerol (dihexadecanoyl, n-C16:0) + Diphosphate in the cytosol. 2-acyl-glycerophospho-glycerol acyltransferase (n-C16:0), encoded by WP_089658995.1.
- H+ + Cis-hexadec-9-enoyl-[acyl-carrier protein] (n-C16:1) + Phosphate => Acyl carrier protein + Hexadecanoyl-phosphate (n-C16:1) in the cytosol. Acyl-(acyl carrier protein):phosphate acyltransferase (C16:1), encoded by WP_016414620.1 and WP_089658559.1.
- Glycerol 3-phosphate + Hexadecanoyl-phosphate (n-C16:1) => 1-hexadec-9-enoyl-sn-glycerol 3-phosphate + H+ + Phosphate in the cytosol. Acyl-phosphate:glycerol-3-phosphate acyltransferase (C16:1), encoded by WP_089658800.1.
- 1-hexadec-9-enoyl-sn-glycerol 3-phosphate + Cis-hexadec-9-enoyl-[acyl-carrier protein] (n-C16:1) => Acyl carrier protein + 1,2-dihexadec-9-enoyl-sn-glycerol 3-phosphate in the cytosol. 1-hexadec-7-enoyl-sn-glycerol 3-phosphate O-acyltransferase (n-C16:1) (EC 2.3.1.51), encoded by WP_089659648.1.
- CTP + H+ + 1,2-dihexadec-9-enoyl-sn-glycerol 3-phosphate => CDP-1,2-dihexadec-9-enoylglycerol + Diphosphate in the cytosol. CDP-diacylglycerol synthetase (n-C16:1) (EC 2.7.7.41), encoded by WP_089658904.1.
- CDP-1,2-dihexadec-9-enoylglycerol + Glycerol 3-phosphate => CMP + H+ + Phosphatidylglycerophosphate (dihexadec-9-enoyl, n-C16:1) in the cytosol. Phosphatidylglycerol synthase (n-C16:1) (EC 2.7.8.5), encoded by WP_089658171.1.
- H2O + Phosphatidylglycerophosphate (dihexadec-9-enoyl, n-C16:1) => Phosphatidylglycerol (dihexadec-9-enoyl, n-C16:1) + Phosphate in the cytosol. Phosphatidylglycerol phosphate phosphatase (n-C16:1) (EC 3.1.3.27), encoded by WP_089657056.1.
- CDP-1,2-dihexadec-9-enoylglycerol + L-Serine => CMP + H+ + Phosphatidylserine (dihexadec-9-enoyl, n-C16:1) in the cytosol. Phosphatidylserine syntase (n-C16:1) (EC 2.7.8.8), encoded by WP_089659755.1.
- H+ + Phosphatidylserine (dihexadec-9-enoyl, n-C16:1) => CO2 + Phosphatidylethanolamine (dihexadec-9enoyl, n-C16:1) in the cytosol. Phosphatidylserine decarboxylase (n-C16:1) (EC 4.1.1.65), encoded by WP_089657158.1.
- H2O + 1,2-dihexadec-9-enoyl-sn-glycerol 3-phosphate => 1,2-Diacyl-sn-glycerol (dihexadec-9-enoyl, n-C16:1) + Phosphate in the cytosol. Phosphatidate phosphatase (n-C16:1), no gene assigned.
- 1,2-Diacyl-sn-glycerol (dihexadec-9-enoyl, n-C16:1) + ATP => ADP + H+ + 1,2-dihexadec-9-enoyl-sn-glycerol 3-phosphate in the cytosol. Diacylglycerol kinase (n-C16:1), encoded by WP_089659411.1.
- H2O + Hexadecanoyl-phosphate (n-C16:1) => 2 H+ + Hexadecenoate (n-C16:1) + Phosphate in the cytosol. Acylphosphatase (C16:1), encoded by WP_089656755.1.
- 2-Acyl-sn-glycero-3-phosphoethanolamine (n-C16:1) + ATP + Hexadecenoate (n-C16:1) => AMP + Phosphatidylethanolamine (dihexadec-9enoyl, n-C16:1) + Diphosphate in the cytosol. 2-acyl-glycerophospho-ethanolamine acyltransferase (n-C16:1), encoded by WP_089658995.1.
- 2-Acyl-sn-glycero-3-phosphoglycerol (n-C16:1) + ATP + Hexadecenoate (n-C16:1) => AMP + Phosphatidylglycerol (dihexadec-9-enoyl, n-C16:1) + Diphosphate in the cytosol. 2-acyl-glycerophospho-glycerol acyltransferase (n-C16:1), encoded by WP_089658995.1.
- H+ + Octadecanoyl-ACP (n-C18:0ACP) + Phosphate => Acyl carrier protein + Octadecanoyl-phosphate (n-C18:0) in the cytosol. Acyl-(acyl carrier protein):phosphate acyltransferase (C18:0), encoded by WP_016414620.1 and WP_089658559.1.
- Glycerol 3-phosphate + Octadecanoyl-phosphate (n-C18:0) => 1-octadecanoyl-sn-glycerol 3-phosphate + H+ + Phosphate in the cytosol. Acyl-phosphate:glycerol-3-phosphate acyltransferase (C18:0), encoded by WP_089658800.1.
- 1-octadecanoyl-sn-glycerol 3-phosphate + Octadecanoyl-ACP (n-C18:0ACP) => Acyl carrier protein + 1,2-dioctadecanoyl-sn-glycerol 3-phosphate in the cytosol. 1-octadecanoyl-sn-glycerol 3-phosphate O-acyltransferase (n-C18:0) (EC 2.3.1.51), encoded by WP_089659648.1.
- CTP + H+ + 1,2-dioctadecanoyl-sn-glycerol 3-phosphate => CDP-1,2-dioctadecanoylglycerol + Diphosphate in the cytosol. CDP-diacylglycerol synthetase (n-C18:0) (EC 2.7.7.41), encoded by WP_089658904.1.
- CDP-1,2-dioctadecanoylglycerol + Glycerol 3-phosphate => CMP + H+ + Phosphatidylglycerophosphate (dioctadecanoyl, n-C18:0) in the cytosol. Phosphatidylglycerol synthase (n-C18:0) (EC 2.7.8.5), encoded by WP_089658171.1.
- H2O + Phosphatidylglycerophosphate (dioctadecanoyl, n-C18:0) => Phosphatidylglycerol (dioctadecanoyl, n-C18:0) + Phosphate in the cytosol. Phosphatidylglycerol phosphate phosphatase (n-C18:0) (EC 3.1.3.27), encoded by WP_089657056.1.
- CDP-1,2-dioctadecanoylglycerol + L-Serine => CMP + H+ + Phosphatidylserine (dioctadecanoyl, n-C18:0) in the cytosol. Phosphatidylserine syntase (n-C18:0) (EC 2.7.8.8), encoded by WP_089659755.1.
- H+ + Phosphatidylserine (dioctadecanoyl, n-C18:0) => CO2 + Phosphatidylethanolamine (dioctadecanoyl, n-C18:0) in the cytosol. Phosphatidylserine decarboxylase (n-C18:0) (EC 4.1.1.65), encoded by WP_089657158.1.
- H2O + 1,2-dioctadecanoyl-sn-glycerol 3-phosphate => 1,2-Diacyl-sn-glycerol (dioctadecanoyl, n-C18:0) + Phosphate in the cytosol. Phosphatidate phosphatase (n-C18:0), no gene assigned.
- 1,2-Diacyl-sn-glycerol (dioctadecanoyl, n-C18:0) + ATP => ADP + H+ + 1,2-dioctadecanoyl-sn-glycerol 3-phosphate in the cytosol. Diacylglycerol kinase (n-C18:0), encoded by WP_089659411.1.
- H2O + Octadecanoyl-phosphate (n-C18:0) => 2 H+ + Octadecanoate (n-C18:0) + Phosphate in the cytosol. Acylphosphatase (C18:0), encoded by WP_089656755.1.
- 2-Acyl-sn-glycero-3-phosphoethanolamine (n-C18:0) + ATP + Octadecanoate (n-C18:0) => AMP + Phosphatidylethanolamine (dioctadecanoyl, n-C18:0) + Diphosphate in the cytosol. 2-acyl-glycerophospho-ethanolamine acyltransferase (n-C18:0) (EC 2.3.1.40), encoded by WP_089658995.1.
- 2-Acyl-sn-glycero-3-phosphoglycerol (n-C18:0) + ATP + Octadecanoate (n-C18:0) => AMP + Phosphatidylglycerol (dioctadecanoyl, n-C18:0) + Diphosphate in the cytosol. 2-acyl-glycerophospho-glycerol acyltransferase (n-C18:0), encoded by WP_089658995.1.
- H+ + Cis-octadec-11-enoyl-[acyl-carrier protein] (n-C18:1) + Phosphate => Acyl carrier protein + Octadecanoyl-phosphate (n-C18:1) in the cytosol. Acyl-(acyl carrier protein):phosphate acyltransferase (C18:1), encoded by WP_016414620.1 and WP_089658559.1.
- Glycerol 3-phosphate + Octadecanoyl-phosphate (n-C18:1) => 1-octadec-11-enoyl-sn-glycerol 3-phosphate + H+ + Phosphate in the cytosol. Acyl-phosphate:glycerol-3-phosphate acyltransferase (C18:1), encoded by WP_089658800.1.
- 1-octadec-11-enoyl-sn-glycerol 3-phosphate + Cis-octadec-11-enoyl-[acyl-carrier protein] (n-C18:1) => Acyl carrier protein + 1,2-dioctadec-11-enoyl-sn-glycerol 3-phosphate in the cytosol. 1-octadec-7-enoyl-sn-glycerol 3-phosphate O-acyltransferase (n-C18:1) (EC 2.3.1.51), encoded by WP_089659648.1.
- CTP + H+ + 1,2-dioctadec-11-enoyl-sn-glycerol 3-phosphate => CDP-1,2-dioctadec-11-enoylglycerol + Diphosphate in the cytosol. CDP-diacylglycerol synthetase (n-C18:1) (EC 2.7.7.41), encoded by WP_089658904.1.
- CDP-1,2-dioctadec-11-enoylglycerol + Glycerol 3-phosphate => CMP + H+ + Phosphatidylglycerophosphate (dioctadec-11-enoyl, n-C18:1) in the cytosol. Phosphatidylglycerol synthase (n-C18:1) (EC 2.7.8.5), encoded by WP_089658171.1.
- H2O + Phosphatidylglycerophosphate (dioctadec-11-enoyl, n-C18:1) => Phosphatidylglycerol (dioctadec-11-enoyl, n-C18:1) + Phosphate in the cytosol. Phosphatidylglycerol phosphate phosphatase (n-C18:1) (EC 3.1.3.27), encoded by WP_089657056.1.
- CDP-1,2-dioctadec-11-enoylglycerol + L-Serine => CMP + H+ + Phosphatidylserine (dioctadec-11-enoyl, n-C18:1) in the cytosol. Phosphatidylserine syntase (n-C18:1) (EC 2.7.8.8), encoded by WP_089659755.1.
- H+ + Phosphatidylserine (dioctadec-11-enoyl, n-C18:1) => CO2 + Phosphatidylethanolamine (dioctadec-11-enoyl, n-C18:1) in the cytosol. Phosphatidylserine decarboxylase (n-C18:1) (EC 4.1.1.65), encoded by WP_089657158.1.
- H2O + 1,2-dioctadec-11-enoyl-sn-glycerol 3-phosphate => 1,2-Diacyl-sn-glycerol (dioctadec-11-enoyl, n-C18:1) + Phosphate in the cytosol. Phosphatidate phosphatase (n-C18:1), no gene assigned.
- 1,2-Diacyl-sn-glycerol (dioctadec-11-enoyl, n-C18:1) + ATP => ADP + H+ + 1,2-dioctadec-11-enoyl-sn-glycerol 3-phosphate in the cytosol. Diacylglycerol kinase (n-C18:1), encoded by WP_089659411.1.
- H2O + Octadecanoyl-phosphate (n-C18:1) => 2 H+ + Octadecenoate (n-C18:1) + Phosphate in the cytosol. Acylphosphatase (C18:1), encoded by WP_089656755.1.
- 2-Acyl-sn-glycero-3-phosphoethanolamine (n-C18:1) + ATP + Octadecenoate (n-C18:1) => AMP + Phosphatidylethanolamine (dioctadec-11-enoyl, n-C18:1) + Diphosphate in the cytosol. 2-acyl-glycerophospho-ethanolamine acyltransferase (n-C18:1), encoded by WP_089658995.1.
- 2-Acyl-sn-glycero-3-phosphoglycerol (n-C18:1) + ATP + Octadecenoate (n-C18:1) => AMP + Phosphatidylglycerol (dioctadec-11-enoyl, n-C18:1) + Diphosphate in the cytosol. 2-acyl-glycerophospho-glycerol acyltransferase (n-C18:1), encoded by WP_089658995.1.
- Sn-Glycero-3-phosphocholine + H2O => Choline + Glycerol 3-phosphate + H+ in the cytosol. Glycerophosphodiester phosphodiesterase (Glycerophosphocholine) (EC 3.1.4.46), encoded by WP_089660633.1 or WP_089660729.1.